Pathway: Styrene degradation - Bacillus anthracis Vollum
KEGG pathway banv00643
Organism: Bacillus anthracis Vollum (Prokaryotes > Bacteria > Bacilli > Bacillus)
Genes are placed on KEGG's reference pathway by orthology. The organism may not use every step.
Class: Metabolism > Xenobiotics biodegradation and metabolism

Reactions:
  Homogentisate => 4-Maleylacetoacetate. Homogentisate + Oxygen <=> 4-Maleylacetoacetate (R02519, EC 1.13.11.5). Catalysed by homogentisate 1,2-dioxygenase: DJ46_4648.
  Acrylamide => Acrylic acid. Acrylic acid + Ammonia <=> Acrylamide + H2O (R05551, EC 3.5.1.4). Catalysed by amidase: DJ46_1377, DJ46_730, DJ46_875.
  3-Vinylcatechol => 2-Hydroxy-6-oxoocta-2,4,7-trienoate. 3-Vinylcatechol + Oxygen <=> 2-Hydroxy-6-oxoocta-2,4,7-trienoate (R05404, EC 1.13.11.2). Catalysed by catechol 2,3-dioxygenase: catE (DJ46_2307), catE (DJ46_3264), DJ46_3265.
  2-Phenylacetamide => Phenylacetic acid. 2-Phenylacetamide + H2O <=> Phenylacetic acid + Ammonia (R02540, EC 3.5.1.4). Catalysed by amidase: DJ46_1377, DJ46_730, DJ46_875.
